One subsystem of Lactobacillus plantarum strain 10CH (Tjmoutinho/Lactobacillus), a genome-scale metabolic model of Lactiplantibacillus plantarum: 6 reactions and 5 genes.
The model file names no subsystems; reactions are grouped by the subsystem or pathway that their identifiers have in BiGG, VMH, KEGG or MetaCyc, so a group may be only a fragment of its pathway.

reaction | equation | compartment | EC | gene rule | PMID
chenodeoxycholoyltaurine amidohydrolase | H2O + Taurochenodeoxycholate ⇌ Taurine + Chenodiol | cytosol | 3.5.1.24, 3.5.1.74 | 1590_._385_._peg_._947 | -
Taurocholate amidohydrolase | H2O + Taurocholate ⇌ Taurine + Cholate | cytosol | 3.5.1.24 | 1590_._385_._peg_._947 | -
Glycocholate amidohydrolase | H2O + Glycocholate ⇌ Glycine + Cholate | cytosol | 3.5.1.24 | 1590_._385_._peg_._947 | -
Glycochenodeoxycholate amidohydrolase | H2O + Glycochenodeoxycholate ⇌ Glycine + Chenodiol | cytosol | 3.5.1.24 | 1590_._385_._peg_._947 | -
3alpha,7alpha,12alpha-trihydroxy-5beta-cholanoyl-CoA:propanoyl-CoA C-acyltransferase | Propionyl-CoA + Choloyl-CoA ⇌ CoA + 3alpha,7alpha,12alpha-Trihydroxy-5beta-24-oxocholestanoyl-CoA | cytosol | 2.3.1.176 | 1590_._385_._peg_._1260 or 1590_._385_._peg_._128 or 1590_._385_._peg_._1510 or 1590_._385_._peg_._2168 | -
Propanoyl-CoA:acetyl-CoA C-acyltransferase | Propionyl-CoA + Chenodeoxycholoyl-CoA ⇌ CoA + 3alpha,7alpha-Dihydroxy-5beta-24-oxocholestanoyl-CoA | cytosol | 2.3.1.176 | 1590_._385_._peg_._1260 or 1590_._385_._peg_._128 or 1590_._385_._peg_._1510 or 1590_._385_._peg_._2168 | -

Subsystem: Primary bile acid biosynthesis